One subsystem of Clostridium_sp_M62 (aitorres2/Analysis-of-Metabolic-Interactions-in-a-Synthetic-Consortium-Including-Butyrogenic-Gut-Microbes), a genome-scale metabolic model of an organism or community that the file does not name: 6 reactions and 1 gene.

reaction | equation | compartment | EC | gene rule | PMID
Acetate:CoA ligase (AMP-forming) | ATP + CoA + Acetate -> PPi + H+ + AMP + Acetyl-CoA | cytosol | 6.2.1.1 | - | -
ATP:acetate adenylyltransferase | ATP + Acetate -> PPi + Acetyl adenylate | cytosol | 6.2.1.1 | - | -
acetyl adenylate:CoA acetyltransferase | CoA + Acetyl adenylate -> H+ + AMP + Acetyl-CoA | cytosol | 6.2.1.1 | - | -
L-Leucine:2-oxoglutarate aminotransferase | 2-Oxoglutarate + L-Leucine <-> L-Glutamate + 4MOP | cytosol | 2.6.1.42 | contig_7_35674_34619 | -
L-Valine:2-oxoglutarate aminotransferase | 2-Oxoglutarate + L-Valine <-> L-Glutamate + 3-Methyl-2-oxobutanoate | cytosol | 2.6.1.42 | contig_7_35674_34619 | -
L-Isoleucine:2-oxoglutarate aminotransferase | 2-Oxoglutarate + L-Isoleucine <-> L-Glutamate + 3MOP | cytosol | 2.6.1.42 | contig_7_35674_34619 | -

Subsystem: L-isoleucine biosynthesis V